One subsystem of AGORA2 Bifidobacterium animalis lactis CNCM I 2494, a genome-scale metabolic model of Bifidobacterium animalis lactis CNCM I 2494, version 2.01: 7 reactions and 2 genes.

- dUTP + H2O → dUMP + H+ + Diphosphate in the cytosol. DUTP Diphosphatase (EC 3.6.1.-, 3.6.1.23, 3.6.1.9), encoded by 1042403.6.peg.1099.
- dUMP + H2O → Deoxyuridine + phosphate in the cytosol. 5-Nucleotidase (dUMP) (EC 3.1.3.5, 3.1.3.89), encoded by 1042403.6.peg.478.
- H2O + UMP → phosphate + Uridine in the cytosol. 5-Nucleotidase (UMP) (EC 3.1.3.5), encoded by 1042403.6.peg.478.
- dCMP + H2O → Deoxycytidine + phosphate in the cytosol. 5-Nucleotidase (dCMP) (EC 3.1.3.5, 3.1.3.89), encoded by 1042403.6.peg.478.
- CMP + H2O → Cytidine + phosphate in the cytosol. 5-Nucleotidase (CMP) (EC 3.1.3.5, 3.1.3.91), encoded by 1042403.6.peg.478.
- Cytidine + H2O + H+ → Ammonium + Uridine in the cytosol. Cytidine Deaminase (EC 3.5.4.5), no gene assigned.
- dTMP + H2O → phosphate + Thymidine in the cytosol. 5-Nucleotidase (dTMP) (EC 3.1.3.35, 3.1.3.5, 3.1.3.89), encoded by 1042403.6.peg.478.

Subsystem: Pyrimidine catabolism